Pathway: Naphthalene degradation - Sphingobium sp. SYK-6
KEGG pathway ssy00626
Organism: Sphingobium sp. SYK-6 (Prokaryotes > Bacteria > Alphaproteobacteria > Sphingobium)
The steps and any description are KEGG's general ones. This genome's genes are matched to them by orthology.
Class: Metabolism > Xenobiotics biodegradation and metabolism

Reactions
1-Hydroxymethylnaphthalene => 1-Naphthaldehyde. 1-Hydroxymethylnaphthalene + NAD+ <=> 1-Naphthaldehyde + NADH + H+ (R06917, EC 1.1.1.1). Catalysed by S-(hydroxymethyl)glutathione dehydrogenase / alcohol dehydrogenase: SLG_09790, SLG_18870; alcohol dehydrogenase, propanol-preferring: adh (SLG_06930), SLG_25300, adh (SLG_27220), adh (SLG_p_00690).
(2-Naphthyl)methanol => 2-Naphthaldehyde. (2-Naphthyl)methanol + NAD+ <=> 2-Naphthaldehyde + NADH + H+ (R06927, EC 1.1.1.1). Catalysed by S-(hydroxymethyl)glutathione dehydrogenase / alcohol dehydrogenase: SLG_09790, SLG_18870; alcohol dehydrogenase, propanol-preferring: adh, SLG_25300.
